Nucleotide interconversion in Gemella sanguinis M325
Subsystem of AGORA 1.03 Gemella sanguinis M325, a genome-scale metabolic model of Gemella sanguinis M325. It holds 57 reactions and 27 genes.

reaction | equation | compartment | EC | gene rule | PMID
deoxycytidine kinase | ATP + Deoxycytidine ⇌ ADP + dCMP + proton | cytosol | - | - | -
Cytidylate Kinase (dCMP) | ATP + dCMP ⇌ ADP + dCDP | cytosol | 2.7.4.13, 2.7.4.14, 2.7.4.25 | g.2335.peg.1115 | -
adenylate kinase (dCTP) | AMP + dCTP ⇌ ADP + dCDP | cytosol | - | 562983.3.peg.1149 | -
Nucleoside-Diphosphate Kinase (ATP:dCDP) | ATP + dCDP ⇌ ADP + dCTP | cytosol | 2.7.4.6 | - | -
Adenylate Kinase | AMP + ATP ⇌ 2 ADP | cytosol | 2.7.4.3 | 562983.3.peg.1149 | -
Adentylate Kinase (GTP) | AMP + GTP ⇌ ADP + GDP | cytosol | 2.7.4.10, 2.7.4.4 | 562983.3.peg.1149 | -
Adenylate Cyclase | ATP → 3,5-cyclic AMP(1-) + Diphosphate | cytosol | 4.6.1.1 | ((g.2335.peg.1446)) or ((g.2335.peg.1446)) | -
Adenosine Kinase | Adenosine + ATP → ADP + AMP + proton | cytosol | 2.7.1.20, 2.7.1.74 | g.2335.peg.987 | -
ADPribose Diphosphatase | ADPribose + Water → AMP + 2 proton + alpha-D-Ribose 5-phosphate | cytosol | 3.6.1.13 | g.2335.peg.242 | -
Adenylosuccinate Synthase | L-aspartate(1-) + GTP + IMP → N6-(1,2-Dicarboxyethyl)-AMP + GDP + 2 proton + hydrogenphosphate | cytosol | 6.3.4.4 | 562983.3.peg.766 | -
3, 5-Bisphosphate Nucleotidase | Water + adenosine 3,5-bismonophosphate(4-) → AMP + hydrogenphosphate | cytosol | 3.1.3.7, 3.1.3.97 | unknown gene | -
ATPcytidine 5-Phosphotransferase | ATP + Cytidine → ADP + CMP + proton | cytosol | 2.7.1.213, 2.7.1.48 | g.2335.peg.531 | -
cytidine kinase (GTP) | Cytidine + GTP → CMP + GDP + proton | cytosol | 2.7.1.213, 2.7.1.48 | g.2335.peg.531 | -
Cytidylate Kinase (CMP) | ATP + CMP ⇌ ADP + CDP | cytosol | 2.7.4.14, 2.7.4.25 | g.2335.peg.1115 | -
adenylate kinase (CTP) | AMP + CTP ⇌ ADP + CDP | cytosol | - | 562983.3.peg.1149 | -
Nucleoside-Diphosphate Kinase (ATP:CDP) | ATP + CDP ⇌ ADP + CTP | cytosol | 2.7.4.6 | - | -
ribonucleoside-triphosphate reductase (CTP) | CTP + Reduced thioredoxin → dCTP + Water + Oxidized thioredoxin | cytosol | 1.17.4.2 | g.2335.peg.1443 or g.2335.peg.1350 | -
Ribonucleoside-Diphosphate Reductase (CDP) | CDP + Reduced thioredoxin → dCDP + Water + Oxidized thioredoxin | cytosol | 1.17.4.1 | (g.2335.peg.80) and (g.2335.peg.253) and (g.2335.peg.734) | -
Deoxyuridine Kinase (ATP:Deoxyuridine) | ATP + Deoxyuridine → ADP + dUMP + proton | cytosol | 2.7.1.145, 2.7.1.21 | g.2335.peg.787 | -
Thymidylate Synthase | dUMP + 5,10-Methylenetetrahydrofolate → 7,8-Dihydrofolate + dTMP | cytosol | 2.1.1.45 | g.2335.peg.983 | -
DTMP Kinase | ATP + dTMP → ADP + dTDP | cytosol | 2.7.4.12, 2.7.4.13, 2.7.4.9 | g.2335.peg.1175 | -
adenylate kinase (dTTP) | AMP + dTTP ⇌ ADP + dTDP | cytosol | - | 562983.3.peg.1149 | -
Nucleoside-Diphosphate Kinase (ATP:dTDP) | ATP + dTDP ⇌ ADP + dTTP | cytosol | 2.7.4.6 | - | -
ATP:dUMP Phosphotransferase | ATP + dUMP ⇌ ADP + dUDP | cytosol | - | ((g.2335.peg.1442)) or ((g.2335.peg.925)) | -
adenylate kinase (dUTP) | AMP + dUTP ⇌ ADP + dUDP | cytosol | - | 562983.3.peg.1149 | -
Nucleoside-Diphosphate Kinase (ATP:dUDP) | ATP + dUDP ⇌ ADP + dUTP | cytosol | 2.7.4.6 | - | -
Deoxyuridine Phosphorylase | Deoxyuridine + hydrogenphosphate ⇌ 2-Deoxy-D-ribose 1-phosphate + uracil | cytosol | 2.4.2.1, 2.4.2.2, 2.4.2.3 | ((g.2335.peg.1156 or g.2335.peg.765)) or ((g.2335.peg.1419)) | -
IMP Dehydrogenase | Water + IMP + Nicotinamide adenine dinucleotide → proton + Nicotinamide adenine dinucleotide - reduced + Xanthosine 5-phosphate | cytosol | 1.1.1.205 | 562983.3.peg.701 | -
GMP Synthase | ATP + L-glutamine + Water + Xanthosine 5-phosphate → AMP + L-glutamate(1-) + GMP + 2 proton + Diphosphate | cytosol | 6.3.5.2 | 562983.3.peg.626 | -
Guanylate Kinase (GMP:ATP) | ATP + GMP ⇌ ADP + GDP | cytosol | 2.7.4.8 | ((g.2335.peg.925)) or ((g.2335.peg.925)) | -
guanylate kinase (GMPdATP) | dATP + GMP ⇌ dADP + GDP | cytosol | 2.7.4.8 | g.2335.peg.925 | -
adenylate kinase (dATP) | AMP + dATP ⇌ ADP + dADP | cytosol | - | 562983.3.peg.1149 | -
Nucleoside-Diphosphate Kinase (ATP:dADP) | ATP + dADP ⇌ ADP + dATP | cytosol | 2.7.4.6 | - | -
ATP:AMP Phosphotransferase Ec:2.7.4.11 | ATP + dAMP(2-) ⇌ ADP + dADP | cytosol | - | ((g.2335.peg.781)) or ((g.2335.peg.511)) | -
Nucleoside-Diphosphate Kinase (ATP:GDP) | ATP + GDP ⇌ ADP + GTP | cytosol | 2.7.4.6 | - | -
Nucleoside-Diphosphate Kinase (ATP:UDP) | ATP + UDP ⇌ ADP + UTP | cytosol | 2.7.4.6 | - | -
CTP Synthase (NH3) | ATP + Ammonium + UTP → ADP + CTP + 2 proton + hydrogenphosphate | cytosol | 6.3.4.2 | g.2335.peg.571 | -
UTPcytidine 5-phosphotransferase | Cytidine + UTP → CMP + proton + UDP | cytosol | - | g.2335.peg.531 | -
ribonucleoside-triphosphate reductase (UTP) | Reduced thioredoxin + UTP → dUTP + Water + Oxidized thioredoxin | cytosol | 1.17.4.2 | g.2335.peg.1350 or g.2335.peg.1443 | -
Uridine triphosphate:AMP phosphotransferase | AMP + UTP ⇌ ADP + UDP | cytosol | - | 562983.3.peg.1149 | -
Purine-Nucleoside Phosphorylase (Adenosine) | Adenosine + hydrogenphosphate ⇌ Adenine + alpha-D-Ribose 1-phosphate | cytosol | 2.4.2.1 | g.2335.peg.1156 or g.2335.peg.765 | -
Purine-Nucleoside Phosphorylase (Xanthosine) | hydrogenphosphate + xanthosine ⇌ alpha-D-Ribose 1-phosphate + Xanthine | cytosol | 2.4.2.-, 2.4.2.1 | g.2335.peg.1156 or g.2335.peg.765 | -
Ribonucleoside-Diphosphate Reductase (ADP) | ADP + Reduced thioredoxin → dADP + Water + Oxidized thioredoxin | cytosol | 1.17.4.1 | (g.2335.peg.734) and (g.2335.peg.253) and (g.2335.peg.80) | -
Ribonucleoside-Diphosphate Reductase (GDP) | GDP + Reduced thioredoxin → dGDP + Water + Oxidized thioredoxin | cytosol | 1.17.4.1 | (g.2335.peg.734) and (g.2335.peg.80) and (g.2335.peg.253) | -
adenylate kinase (dGTP) | AMP + dGTP ⇌ ADP + dGDP | cytosol | - | 562983.3.peg.1149 | -
Deoxyguanylate Kinase (dGMP:ATP) | ATP + dGMP ⇌ ADP + dGDP | cytosol | 2.7.4.12, 2.7.4.13, 2.7.4.8 | ((g.2335.peg.925)) or ((g.2335.peg.925)) | -
Nucleoside-Diphosphate Kinase (ATP:dGDP) | ATP + dGDP ⇌ ADP + dGTP | cytosol | 2.7.4.6 | - | -
Nucleoside triphosphate tripolyhydrolase | dGTP + Water → Deoxyguanosine + triphosphate(5-) | cytosol | 3.1.5.1 | g.2335.peg.1640 | -
ATP:Deoxyguanosine 5-Phosphotransferase | ATP + Deoxyguanosine → ADP + dGMP + proton | cytosol | - | - | -
adenylate kinase (Inorganic triphosphate) | AMP + triphosphate(5-) ⇌ ADP + Diphosphate | cytosol | 2.7.4.3 | g.2335.peg.781 | -
Ribonucleoside-Diphosphate Reductase (UDP) | Reduced thioredoxin + UDP → dUDP + Water + Oxidized thioredoxin | cytosol | 1.17.4.1 | (g.2335.peg.734) and (g.2335.peg.253) and (g.2335.peg.80) | -
ribonucleoside-triphosphate reductase (ATP) | ATP + Reduced thioredoxin → dATP + Water + Oxidized thioredoxin | cytosol | 1.17.4.2 | g.2335.peg.1443 or g.2335.peg.1350 | -
ribonucleoside-triphosphate reductase (GTP) | GTP + Reduced thioredoxin → dGTP + Water + Oxidized thioredoxin | cytosol | 1.17.4.2 | g.2335.peg.1350 or g.2335.peg.1443 | -
Thymidine Kinase (ATP:Thymidine) | ATP + Thymidine → ADP + dTMP + proton | cytosol | 2.7.1.145, 2.7.1.21 | g.2335.peg.787 | -
UMP Kinase | ATP + UMP ⇌ ADP + UDP | cytosol | 2.7.4.14, 2.7.4.22, 2.7.4.4 | 562983.3.peg.787 | -
ITPcytidine 5-phosphotransferase | Cytidine + ITP(3-) → CMP + proton + IDP(3-) | cytosol | - | g.2335.peg.1115 | -
Nucleoside-Diphosphate Kinase (ATP:IDP) | ATP + IDP(3-) ⇌ ADP + ITP(3-) | cytosol | 2.7.4.6 | - | -